odd iso-branched-chain fatty acid biosynthesis in an organism or community that the file does not name
Subsystem of BO (cumbof/muODE), a genome-scale metabolic model of an organism or community that the file does not name. It holds 90 reactions and 18 genes.

1. L-Leucine:2-oxoglutarate aminotransferase, EC 2.6.1.42
   2-Oxoglutarate + L-Leucine ⇌ L-Glutamate + 4MOP  (cytosol)
   Genes: CP012938_1_1104 or CP012938_1_3938
   KEGG R01090; MetaNetX MNXR96229

2. L-Valine:2-oxoglutarate aminotransferase, EC 2.6.1.42
   2-Oxoglutarate + L-Valine ⇌ L-Glutamate + 3-Methyl-2-oxobutanoate  (cytosol)
   Genes: CP012938_1_1104 or CP012938_1_3938
   KEGG R01214; MetaNetX MNXR96230

3. L-Isoleucine:2-oxoglutarate aminotransferase, EC 2.6.1.42
   2-Oxoglutarate + L-Isoleucine ⇌ L-Glutamate + 3MOP  (cytosol)
   Genes: CP012938_1_1104 or CP012938_1_3938
   KEGG R02199; MetaNetX MNXR96228

4. (S)-3-methyl-2-oxopentanoate:NAD+ 2-oxidoreductase (CoA-methylbutanoylating), EC 1.2.1.25
   NAD + CoA + 3MOP → CO2 + NADH + 2-Methylbutyryl-CoA  (cytosol)
   Genes: CP012938_1_156 or CP012938_1_157
   MetaNetX MNXR102174

5. 3-methyl-2-oxobutanoate:NAD+ oxidoreductase (CoA-mehtylpropanoylating), EC 1.2.1.25
   NAD + CoA + 3-Methyl-2-oxobutanoate → CO2 + NADH + Isobutyryl-CoA  (cytosol)
   Genes: CP012938_1_156 or CP012938_1_157
   KEGG R01210; MetaNetX MNXR102173

6. 4-methyl-2-oxopentanoate:NAD+ oxidoreductase (CoA-mehtylpropanoylating), EC 1.2.1.25
   NAD + CoA + 4MOP → CO2 + NADH + Isovaleryl-CoA  (cytosol)
   Genes: CP012938_1_156 or CP012938_1_157
   KEGG R01651; MetaNetX MNXR102172

7. Dodecanoyl-[acyl-carrier protein]:malonyl-CoA C-acyltransferase(decarboxylating, oxoacyl- and enoyl-reducing), EC 2.3.1.85, 2.3.1.86
   H+ + NADH + (2E)-Dodecenoyl-[acp] → NAD + Dodecanoyl-ACP  (cytosol)
   Genes: CP012938_1_1616 or CP012938_1_2779 or CP012938_1_3602 or CP012938_1_3805
   KEGG R04724; MetaNetX MNXR109080

8. dodecanoyl-[acyl-carrier-protein]:malonyl-[acyl-carrier-protein] C-acyltransferase (decarboxylating), EC 2.3.1.85, 2.3.1.86
   H+ + Dodecanoyl-ACP + Malonyl-acyl-carrierprotein- → CO2 + 3-oxotetradecanoyl-acp + ACP  (cytosol)
   Genes: CP012938_1_2779 or CP012938_1_3429 or CP012938_1_3602 or CP012938_1_3805 or CP012938_1_3885 or CP012938_1_4000 or CP012938_1_4008 or CP012938_1_536
   KEGG R04726; MetaNetX MNXR109082

9. (3R)-3-Hydroxytetradecanoyl-[acyl-carrier-protein]:NADP+ oxidoreductase, EC 2.3.1.85, 2.3.1.86
   NADP + HMA ⇌ H+ + NADPH + 3-oxotetradecanoyl-acp  (cytosol)
   Genes: CP012938_1_2779 or CP012938_1_3602 or CP012938_1_3805 or CP012938_1_3838 or CP012938_1_4009
   KEGG R04566; MetaNetX MNXR94944

10. Dodecanoyl-[acyl-carrier-protein] hydrolase, EC 3.1.2.21
   H2O + Dodecanoyl-ACP → H+ + ACP + ddca  (cytosol)
   Genes: CP012938_1_2614 or CP012938_1_521
   KEGG R04014; MetaNetX MNXR108591

11. (3R)-3-Hydroxybutanoyl-[acyl-carrier-protein] hydro-lyase, EC 4.2.1.59
   (R)-3-Hydroxybutanoyl-[acyl-carrier protein] → H2O + But-2-enoyl-[acyl-carrier protein]  (cytosol)
   Genes: CP012938_1_4413
   KEGG R04428; MetaNetX MNXR94886

12. Butyryl-[acyl-carrier protein]:malonyl-CoA C-acyltransferase(decarboxylating, oxoacyl- and enoyl-reducing), EC 2.3.1.85, 2.3.1.86
   H+ + NADH + But-2-enoyl-[acyl-carrier protein] → NAD + Butyryl-ACP  (cytosol)
   Genes: CP012938_1_1616 or CP012938_1_2779 or CP012938_1_3602 or CP012938_1_3805
   KEGG R04429; MetaNetX MNXR108883

13. butyryl-[acyl-carrier protein]:malonyl-[acyl-carrier-protein] C-acyltransferase (decarboxylating), EC 2.3.1.85, 2.3.1.86
   H+ + Butyryl-ACP + Malonyl-acyl-carrierprotein- → CO2 + 3-Oxohexanoyl-[acp] + ACP  (cytosol)
   Genes: CP012938_1_2779 or CP012938_1_3429 or CP012938_1_3602 or CP012938_1_3805 or CP012938_1_3885 or CP012938_1_4000 or CP012938_1_4008 or CP012938_1_536
   KEGG R04952; MetaNetX MNXR109245

14. (3R)-3-Hydroxyhexanoyl-[acyl-carrier-protein]:NADP+ oxidoreductase, EC 2.3.1.85, 2.3.1.86
   NADP + D-3-Hydroxyhexanoyl-[acp] ⇌ H+ + NADPH + 3-Oxohexanoyl-[acp]  (cytosol)
   Genes: CP012938_1_2779 or CP012938_1_3602 or CP012938_1_3805 or CP012938_1_3838 or CP012938_1_4009
   KEGG R04953; MetaNetX MNXR94952

15. Butyryl-[acyl-carrier protein]:malonyl-CoA C-acyltransferase(decarboxylating, oxoacyl- and enoyl-reducing and thioester-hydrolysing), EC 1.3.1.10, 1.3.1.104, 1.3.1.39
   H+ + NADPH + But-2-enoyl-[acyl-carrier protein] → NADP + Butyryl-ACP  (cytosol)
   Genes: CP012938_1_1616
   KEGG R04430; MetaNetX MNXR108884

16. 3-hydroxyacyl-[acyl-carrier-protein] dehydratase (n-C4:0), EC 4.2.1.59
   (R)-3-Hydroxyacyl-[acyl-carrier protein] ⇌ H2O + But-2-enoyl-[acyl-carrier protein]  (cytosol)
   Genes: CP012938_1_4413

17. (3R)-3-Hydroxybutanoyl-[acyl-carrier-protein] hydro-lyase, EC 2.3.1.85, 2.3.1.86
   D-3-Hydroxyhexanoyl-[acp] ⇌ H2O + (2E)-Hexenoyl-[acp]  (cytosol)
   Genes: CP012938_1_2779 or CP012938_1_3602 or CP012938_1_3805 or CP012938_1_4413
   KEGG R04954; MetaNetX MNXR94887

18. Hexanoyl-[acyl-carrier protein]:malonyl-CoA C-acyltransferase(decarboxylating, oxoacyl- and enoyl-reducing), EC 2.3.1.85, 2.3.1.86
   H+ + NADH + (2E)-Hexenoyl-[acp] → NAD + Hexanoyl-ACP  (cytosol)
   Genes: CP012938_1_1616 or CP012938_1_2779 or CP012938_1_3602 or CP012938_1_3805
   KEGG R04955; MetaNetX MNXR109246

19. hexanoyl-[acyl-carrier protein]:malonyl-[acyl-carrier-protein] C-acyltransferase (decarboxylating), EC 2.3.1.85, 2.3.1.86
   H+ + Hexanoyl-ACP + Malonyl-acyl-carrierprotein- → CO2 + 3-oxooctanoyl-acp + ACP  (cytosol)
   Genes: CP012938_1_2779 or CP012938_1_3429 or CP012938_1_3602 or CP012938_1_3805 or CP012938_1_3885 or CP012938_1_4000 or CP012938_1_4008 or CP012938_1_536
   KEGG R04957; MetaNetX MNXR109248

20. (3R)-3-Hydroxyoctanoyl-[acyl-carrier-protein]:NADP+ oxidoreductase, EC 2.3.1.85, 2.3.1.86
   NADP + (R)-3-Hydroxyoctanoyl-[acyl-carrier protein] ⇌ H+ + NADPH + 3-oxooctanoyl-acp  (cytosol)
   Genes: CP012938_1_2779 or CP012938_1_3602 or CP012938_1_3805 or CP012938_1_3838 or CP012938_1_4009
   KEGG R04536; MetaNetX MNXR94953

21. Hexanoyl-[acyl-carrier protein]:oxoacyl- and enoyl-reducing and thioester-hydrolysing), EC 2.3.1.85, 2.3.1.86
   H+ + NADPH + (2E)-Hexenoyl-[acp] → NADP + Hexanoyl-ACP  (cytosol)
   Genes: CP012938_1_1616 or CP012938_1_2779 or CP012938_1_3602 or CP012938_1_3805
   KEGG R04956; MetaNetX MNXR109247

22. (3R)-3-Hydroxypalmitoyl-[acyl-carrier-protein] hydro-lyase, EC 2.3.1.85, 2.3.1.86
   R-3-hydroxypalmitoyl-acyl-carrierprotein- ⇌ H2O + (2E)-Hexadecenoyl-[acp]  (cytosol)
   Genes: CP012938_1_2779 or CP012938_1_3602 or CP012938_1_3805 or CP012938_1_4413
   KEGG R04544; MetaNetX MNXR94881

23. Hexadecanoyl-[acyl-carrier protein]:malonyl-CoA C-acyltransferase(decarboxylating, oxoacyl- and enoyl-reducing), EC 2.3.1.85, 2.3.1.86
   H+ + NADH + (2E)-Hexadecenoyl-[acp] → NAD + hexadecanoyl-acp  (cytosol)
   Genes: CP012938_1_1616 or CP012938_1_2779 or CP012938_1_3602 or CP012938_1_3805
   KEGG R04969; MetaNetX MNXR109258

24. Hexadecanoyl-[acyl-carrier protein:malonyl-CoA C-acyltransferase(decarboxylating, oxoacyl- and enoyl-reducing and thioester-hydrolysing), EC 2.3.1.85, 2.3.1.86
   H+ + NADPH + (2E)-Hexadecenoyl-[acp] → NADP + hexadecanoyl-acp  (cytosol)
   Genes: CP012938_1_1616 or CP012938_1_2779 or CP012938_1_3602 or CP012938_1_3805
   KEGG R04970; MetaNetX MNXR109259

25. trans hexadecenoyl-[acp] reductase, EC 1.3.1.9
   H+ + NADH + (2E)-Hexadecenoyl-[acp] → NAD + Palmitoyl-ACP  (cytosol)
   Genes: CP012938_1_1616

26. trans hexadecenoyl-[acp] reductase (NADPH, B-specific), EC 1.3.1.10, 1.3.1.104, 1.3.1.39
   H+ + NADPH + (2E)-Hexadecenoyl-[acp] ⇌ NADP + Palmitoyl-ACP  (cytosol)
   Genes: CP012938_1_1616

27. (3R)-3-Hydroxybutanoyl-[acyl-carrier-protein] hydro-lyase, EC 2.3.1.85, 2.3.1.86
   (R)-3-Hydroxyoctanoyl-[acyl-carrier protein] → H2O + (2E)-Octenoyl-[acp]  (cytosol)
   Genes: CP012938_1_2779 or CP012938_1_3602 or CP012938_1_3805 or CP012938_1_4413
   KEGG R04537; MetaNetX MNXR94888

28. Octanoyl-[acyl-carrier protein]:malonyl-CoA C-acyltransferase(decarboxylating, oxoacyl- and enoyl-reducing), EC 2.3.1.85, 2.3.1.86
   H+ + NADH + (2E)-Octenoyl-[acp] → NAD + Octanoyl-ACP  (cytosol)
   Genes: CP012938_1_1616 or CP012938_1_2779 or CP012938_1_3602 or CP012938_1_3805
   KEGG R04958; MetaNetX MNXR109249

29. Octanoyl-[acyl-carrier protein]:malonyl-[acyl-carrier-protein] C-acyltransferase (decarboxylating), EC 2.3.1.85, 2.3.1.86
   H+ + Octanoyl-ACP + Malonyl-acyl-carrierprotein- → CO2 + 3-oxodecanoyl-acp + ACP  (cytosol)
   Genes: CP012938_1_2779 or CP012938_1_3429 or CP012938_1_3602 or CP012938_1_3805 or CP012938_1_3885 or CP012938_1_4000 or CP012938_1_4008 or CP012938_1_536
   KEGG R04960; MetaNetX MNXR109251

30. (3R)-3-Hydroxydecanoyl-[acyl-carrier-protein]:NADP+ oxidoreductase, EC 2.3.1.85, 2.3.1.86
   H+ + NADPH + 3-oxodecanoyl-acp → NADP + (R)-3-Hydroxydecanoyl-[acyl-carrier protein]  (cytosol)
   Genes: CP012938_1_2779 or CP012938_1_3602 or CP012938_1_3805 or CP012938_1_3838 or CP012938_1_4009
   KEGG R04534; MetaNetX MNXR94941

31. (3R)-3-Hydroxybutanoyl-[acyl-carrier-protein] hydro-lyase, EC 2.3.1.85, 2.3.1.86
   (R)-3-Hydroxydecanoyl-[acyl-carrier protein] ⇌ H2O + (2E)-Decenoyl-[acp]  (cytosol)
   Genes: CP012938_1_2779 or CP012938_1_3602 or CP012938_1_3805 or CP012938_1_4413
   KEGG R04535; MetaNetX MNXR94876

32. Decanoyl-[acyl-carrier protein]:malonyl-CoA C-acyltransferase(decarboxylating, oxoacyl- and enoyl-reducing), EC 2.3.1.85, 2.3.1.86
   H+ + NADH + (2E)-Decenoyl-[acp] → NAD + Decanoyl-ACP  (cytosol)
   Genes: CP012938_1_1616 or CP012938_1_2779 or CP012938_1_3602 or CP012938_1_3805
   KEGG R04961; MetaNetX MNXR109252

33. Decanoyl-[acyl-carrier protein]:malonyl-[acyl-carrier-protein] C-acyltransferase (decarboxylating), EC 2.3.1.85, 2.3.1.86
   H+ + Decanoyl-ACP + Malonyl-acyl-carrierprotein- → CO2 + 3-oxododecanoyl-acp + ACP  (cytosol)
   Genes: CP012938_1_2779 or CP012938_1_3429 or CP012938_1_3602 or CP012938_1_3805 or CP012938_1_3885 or CP012938_1_4000 or CP012938_1_4008 or CP012938_1_536
   KEGG R04963; MetaNetX MNXR109254

34. (3R)-3-Hydroxydodecanoyl-[acyl-carrier-protein]:NADP+ oxidoreductase, EC 2.3.1.85, 2.3.1.86
   NADP + D-3-Hydroxydodecanoyl-[acp] ⇌ H+ + NADPH + 3-oxododecanoyl-acp  (cytosol)
   Genes: CP012938_1_2779 or CP012938_1_3602 or CP012938_1_3805 or CP012938_1_3838 or CP012938_1_4009
   KEGG R04964; MetaNetX MNXR94942

35. fatty-acyl-ACP hydrolase, EC 3.1.2.14
   H2O + Decanoyl-ACP → H+ + ACP + Decanoate  (cytosol)
   KEGG R08158; MetaNetX MNXR111735

36. Decanoyl-[acyl-carrier protein]:malonyl-CoA C-acyltransferase(decarboxylating, oxoacyl- and enoyl-reducing and thioester-hydrolysing), EC 2.3.1.85, 2.3.1.86
   H+ + NADPH + (2E)-Decenoyl-[acp] → NADP + Decanoyl-ACP  (cytosol)
   Genes: CP012938_1_1616 or CP012938_1_2779 or CP012938_1_3602 or CP012938_1_3805
   KEGG R04962; MetaNetX MNXR109253

37. fatty-acyl-ACP hydrolase, EC 3.1.2.14
   H2O + Octanoyl-ACP → H+ + ACP + octanoate  (cytosol)
   KEGG R08157; MetaNetX MNXR111734

38. Octanoyl-[acyl-carrier protein]:malonyl-CoA C-acyltransferase(decarboxylating, oxoacyl- and enoyl-reducing and thioester-hydrolysing), EC 2.3.1.85, 2.3.1.86
   H+ + NADPH + (2E)-Octenoyl-[acp] → NADP + Octanoyl-ACP  (cytosol)
   Genes: CP012938_1_1616 or CP012938_1_2779 or CP012938_1_3602 or CP012938_1_3805
   KEGG R04959; MetaNetX MNXR109250

39. (3R)-3-Hydroxypalmitoyl-[acyl-carrier-protein] hydro-lyase, EC 2.3.1.85, 2.3.1.86
   HMA ⇌ H2O + (2E)-Tetradecenoyl-[acp]  (cytosol)
   Genes: CP012938_1_2779 or CP012938_1_3602 or CP012938_1_3805 or CP012938_1_4413
   KEGG R04568; MetaNetX MNXR94879

40. Tetradecanoyl-[acyl-carrier protein]:malonyl-CoA C-acyltransferase(decarboxylating, oxoacyl- and enoyl-reducing), EC 2.3.1.85, 2.3.1.86
   H+ + NADH + (2E)-Tetradecenoyl-[acp] → NAD + Myristoyl-ACP  (cytosol)
   Genes: CP012938_1_1616 or CP012938_1_2779 or CP012938_1_3602 or CP012938_1_3805
   KEGG R04966; MetaNetX MNXR109255

41. Tetradecanoyl-[acyl-carrier protein]:malonyl-[acyl-carrier-protein] C-acyltransferase (decarboxylating), EC 2.3.1.85, 2.3.1.86
   H+ + Myristoyl-ACP + Malonyl-acyl-carrierprotein- → CO2 + 3-oxohexadecanoyl-acp + ACP  (cytosol)
   Genes: CP012938_1_2779 or CP012938_1_3429 or CP012938_1_3602 or CP012938_1_3805 or CP012938_1_3885 or CP012938_1_4000 or CP012938_1_4008 or CP012938_1_536
   KEGG R04968; MetaNetX MNXR109257

42. (3R)-3-Hydroxypalmitoyl-[acyl-carrier-protein]:NADP+ oxidoreductase, EC 2.3.1.85, 2.3.1.86
   NADP + R-3-hydroxypalmitoyl-acyl-carrierprotein- ⇌ H+ + NADPH + 3-oxohexadecanoyl-acp  (cytosol)
   Genes: CP012938_1_2779 or CP012938_1_3602 or CP012938_1_3805 or CP012938_1_3838 or CP012938_1_4009
   KEGG R04543; MetaNetX MNXR94946

43. fatty-acyl-ACP hydrolase, EC 3.1.2.14
   H2O + Myristoyl-ACP → H+ + ACP + Myristic acid  (cytosol)
   KEGG R08159; MetaNetX MNXR111736

44. Tetradecanoyl-[acyl-carrier protein]:malonyl-CoA C-acyltransferase(decarboxylating, oxoacyl- and enoyl-reducing and thioester-hydrolysing), EC 2.3.1.85, 2.3.1.86
   H+ + NADPH + (2E)-Tetradecenoyl-[acp] → NADP + Myristoyl-ACP  (cytosol)
   Genes: CP012938_1_1616 or CP012938_1_2779 or CP012938_1_3602 or CP012938_1_3805
   KEGG R04967; MetaNetX MNXR109256

45. (3R)-3-Hydroxybutanoyl-[acyl-carrier protein]:NADP+ oxidoreductase, EC 2.3.1.85, 2.3.1.86
   NADP + (R)-3-Hydroxybutanoyl-[acyl-carrier protein] ⇌ H+ + NADPH + Acetoacetyl-ACP  (cytosol)
   Genes: CP012938_1_2779 or CP012938_1_3602 or CP012938_1_3805 or CP012938_1_3838 or CP012938_1_4009
   KEGG R04533; MetaNetX MNXR94951

46. Acyl-[acyl-carrier-protein]:malonyl-[acyl-carrier-protein] C-acyltransferase (decarboxylating), EC 2.3.1.85, 2.3.1.86
   H+ + Malonyl-acyl-carrierprotein- + Acetyl-ACP → CO2 + Acetoacetyl-ACP + ACP  (cytosol)
   Genes: CP012938_1_2779 or CP012938_1_3429 or CP012938_1_3602 or CP012938_1_3805 or CP012938_1_3885 or CP012938_1_4000 or CP012938_1_4008 or CP012938_1_536
   KEGG R04355; MetaNetX MNXR100912

47. Dodecanoyl-[acyl-carrier protein]: malonyl-CoA C-acyltransferase(decarboxylating, oxoacyl- and enoyl-reducing and thioester-hydrolysing), EC 2.3.1.85, 2.3.1.86
   H+ + NADPH + (2E)-Dodecenoyl-[acp] → NADP + Dodecanoyl-ACP  (cytosol)
   Genes: CP012938_1_1616 or CP012938_1_2779 or CP012938_1_3602 or CP012938_1_3805
   KEGG R04725; MetaNetX MNXR109081

48. 4-methyl-3-oxo-hexanoyl-ACP:NADP+ oxidoreductase, EC 1.1.1.100
   H+ + NADPH + 4-methyl-3-oxo-hexanoyl-ACP ⇌ NADP + 4-methyl-3-hydroxy-hexanoyl-ACP  (cytosol)
   Genes: CP012938_1_3838 or CP012938_1_4009

49. 6-methyl-3-oxo-octanoyl-ACP:NADP+ oxidoreductase, EC 1.1.1.100
   H+ + NADPH + 6-methyl-3-oxo-octanoyl-ACP ⇌ NADP + 6-methyl-3-hydroxy-octanoyl-ACP  (cytosol)
   Genes: CP012938_1_3838 or CP012938_1_4009

50. 8-methyl-3-oxo-decanoyl-ACP:NADP+ oxidoreductase, EC 1.1.1.100
   H+ + NADPH + 8-methyl-3-oxo-decanoyl-ACP ⇌ NADP + 8-methyl-3-hydroxy-decanoyl-ACP  (cytosol)
   Genes: CP012938_1_3838 or CP012938_1_4009

51. 10-methyl-3-oxo-dodecanoyl-ACP:NADP+ oxidoreductase, EC 1.1.1.100
   H+ + NADPH + 10-methyl-3-oxo-dodecanoyl-ACP ⇌ NADP + 10-methyl-3-hydroxy-dodecanoyl-ACP  (cytosol)
   Genes: CP012938_1_3838 or CP012938_1_4009

52. 12-methyl-3-oxo-tetra-decanoyl-ACP:NADP+ oxidoreductase, EC 1.1.1.100
   H+ + NADPH + 12-methyl-3-oxo-tetra-decanoyl-ACP ⇌ NADP + 12-methyl-3-hydroxy-tetra-decanoyl-ACP  (cytosol)
   Genes: CP012938_1_3838 or CP012938_1_4009

53. 14-methyl-3-oxo-hexa-decanoyl-ACP:NADP+ oxidoreductase, EC 1.1.1.100
   H+ + NADPH + 14-methyl-3-oxo-hexa-decanoyl-ACP ⇌ NADP + 14-methyl-3-hydroxy-hexa-decanoyl-ACP  (cytosol)
   Genes: CP012938_1_3838 or CP012938_1_4009

54. 5-methyl-3-oxo-hexanoyl-ACP:NADP+ oxidoreductase, EC 1.1.1.100
   H+ + NADPH + 5-methyl-3-oxo-hexanoyl-ACP ⇌ NADP + 5-methyl-3-hydroxy-hexanoyl-ACP  (cytosol)
   Genes: CP012938_1_3838 or CP012938_1_4009

55. 7-methyl-3-oxo-octanoyl-ACP:NADP+ oxidoreductase, EC 1.1.1.100
   H+ + NADPH + 7-methyl-3-oxo-octanoyl-ACP ⇌ NADP + 7-methyl-3-hydroxy-octanoyl-ACP  (cytosol)
   Genes: CP012938_1_3838 or CP012938_1_4009

56. 9-methyl-3-oxo-decanoyl-ACP:NADP+ oxidoreductase, EC 1.1.1.100
   H+ + NADPH + 9-methyl-3-oxo-decanoyl-ACP ⇌ NADP + 9-methyl-3-hydroxy-decanoyl-ACP  (cytosol)
   Genes: CP012938_1_3838 or CP012938_1_4009

57. 11-methyl-3-oxo-dodecanoyl-ACP:NADP+ oxidoreductase, EC 1.1.1.100
   H+ + NADPH + 11-methyl-3-oxo-dodecanoyl-ACP ⇌ NADP + 11-methyl-3-hydroxy-dodecanoyl-ACP  (cytosol)
   Genes: CP012938_1_3838 or CP012938_1_4009

58. 13-methyl-3-oxo-tetra-decanoyl-ACP:NADP+ oxidoreductase, EC 1.1.1.100
   H+ + NADPH + 13-methyl-3-oxo-tetra-decanoyl-ACP ⇌ NADP + 13-methyl-3-hydroxy-tetra-decanoyl-ACP  (cytosol)
   Genes: CP012938_1_3838 or CP012938_1_4009

59. 15-methyl-3-oxo-hexa-decanoyl-ACP:NADP+ oxidoreductase, EC 1.1.1.100
   H+ + NADPH + 15-methyl-3-oxo-hexa-decanoyl-ACP ⇌ NADP + 15-methyl-3-hydroxy-hexa-decanoyl-ACP  (cytosol)
   Genes: CP012938_1_3838 or CP012938_1_4009

60. 4-methyl-3-oxo-pentanoyl-ACP:NADP+ oxidoreductase, EC 1.1.1.100
   H+ + NADPH + 4-methyl-3-oxo-pentanoyl-ACP ⇌ NADP + 4-methyl-3-hydroxy-pentanoyl-ACP  (cytosol)
   Genes: CP012938_1_3838 or CP012938_1_4009

61. 6-methyl-3-oxo-heptanoyl-ACP:NADP+ oxidoreductase, EC 1.1.1.100
   H+ + NADPH + 6-methyl-3-oxo-heptanoyl-ACP ⇌ NADP + 6-methyl-3-hydroxy-heptanoyl-ACP  (cytosol)
   Genes: CP012938_1_3838 or CP012938_1_4009

62. 8-methyl-3-oxo-nonanoyl-ACP:NADP+ oxidoreductase, EC 1.1.1.100
   H+ + NADPH + 8-methyl-3-oxo-nonanoyl-ACP ⇌ NADP + 8-methyl-3-hydroxy-nonanoyl-ACP  (cytosol)
   Genes: CP012938_1_3838 or CP012938_1_4009

63. 10-methyl-3-oxo-undecanoyl-ACP:NADP+ oxidoreductase, EC 1.1.1.100
   H+ + NADPH + 10-methyl-3-oxo-undecanoyl-ACP ⇌ NADP + 10-methyl-3-hydroxy-undecanoyl-ACP  (cytosol)
   Genes: CP012938_1_3838 or CP012938_1_4009

64. 12-methyl-3-oxo-tridecanoyl-ACP:NADP+ oxidoreductase, EC 1.1.1.100
   H+ + NADPH + 12-methyl-3-oxo-tridecanoyl-ACP ⇌ NADP + 12-methyl-3-hydroxy-tridecanoyl-ACP  (cytosol)
   Genes: CP012938_1_3838 or CP012938_1_4009

65. 14-methyl-3-oxo-pentadecanoyl-ACP:NADP+ oxidoreductase, EC 1.1.1.100
   H+ + NADPH + 14-methyl-3-oxo-pentadecanoyl-ACP ⇌ NADP + 14-methyl-3-hydroxy-pentadecanoyl-ACP  (cytosol)
   Genes: CP012938_1_3838 or CP012938_1_4009

66. 3-Hydroxyoctodecanoyl-ACP:NADP+ oxidoreductase, EC 1.1.1.100
   H+ + NADPH + 3-Oxooctodecanoyl-ACP ⇌ NADP + 3-Hydroxyoctodecanoyl-ACP  (cytosol)
   Genes: CP012938_1_3838 or CP012938_1_4009

67. acyl-[acyl-carrier-protein]:NAD+ oxidoreductase, EC 1.3.1.9
   H+ + NADH + trans-2,3-Dehydroacyl-[acyl-carrier protein] → NAD + Acyl-[acyl-carrier protein]  (cytosol)
   Genes: CP012938_1_1616
   KEGG R01403; MetaNetX MNXR106970

68. Acyl-[acyl-carrier protein]:NADP+ oxidoreductase (A-specific), EC 1.3.1.10, 1.3.1.104, 1.3.1.39
   H+ + NADPH + trans-2,3-Dehydroacyl-[acyl-carrier protein] → NADP + Acyl-[acyl-carrier protein]  (cytosol)
   Genes: CP012938_1_1616
   KEGG R01404; MetaNetX MNXR106971

69. (3R)-3-Hydroxypalmitoyl-[acyl-carrier protein] hydro-lyase, EC 4.2.1.59
   R-3-hydroxypalmitoyl-acyl-carrierprotein- ⇌ H2O + 2-Hexadecenoyl-[acyl-carrier protein]  (cytosol)
   Genes: CP012938_1_4413

70. rxn07579, EC 1.3.1.9
   H+ + NADH + (2E)-Octadecenoyl-[acp] → NAD + Stearoyl-[acyl-carrier protein]  (cytosol)
   Genes: CP012938_1_1616
   KEGG R07765; MetaNetX MNXR111353

71. RXN-9548, EC 3.1.2.14
   H2O + Stearoyl-[acyl-carrier protein] → H+ + ACP + ocdca  (cytosol)

72. 3-oxoacyl-[acyl-carrier-protein] reductase (n-C12:1), EC 1.1.1.100
   H+ + NADPH + 3-oxo-cis-dodec-5-enoyl-[acyl-carrier protein] ⇌ NADP + (R)-3-hydroxy-cis-dodec-5-enoyl-[acyl-carrier protein]  (cytosol)
   Genes: CP012938_1_3838 or CP012938_1_4009

73. 3-hydroxyacyl-[acyl-carrier-protein] dehydratase (n-C12:1), EC 4.2.1.59
   (R)-3-hydroxy-cis-dodec-5-enoyl-[acyl-carrier protein] → H2O + trans-3-cis-5-dodecenoyl-[acyl-carrier protein]  (cytosol)
   Genes: CP012938_1_4413

74. enoyl-[acyl-carrier-protein] reductase (NADH) (n-C12:1), EC 1.3.1.9
   H+ + NADH + trans-3-cis-5-dodecenoyl-[acyl-carrier protein] ⇌ NAD + cis-dodec-5-enoyl-[acyl-carrier protein]  (cytosol)
   Genes: CP012938_1_1616

75. enoyl-[acyl-carrier-protein] reductase (NADPH) (n-C12:1), EC 1.3.1.10, 1.3.1.104, 1.3.1.39
   H+ + NADPH + trans-3-cis-5-dodecenoyl-[acyl-carrier protein] ⇌ NADP + cis-dodec-5-enoyl-[acyl-carrier protein]  (cytosol)
   Genes: CP012938_1_1616

76. 3-oxoacyl-[acyl-carrier-protein] reductase (n-C14:1), EC 1.1.1.100
   H+ + NADPH + 3-oxo-cis-myristol-7-eoyl-[acyl-carrier protein] ⇌ NADP + (R)-3-hydroxy-cis-myristol-7-eoyl-[acyl-carrier protein]  (cytosol)
   Genes: CP012938_1_3838 or CP012938_1_4009

77. 3-hydroxyacyl-[acyl-carrier-protein] dehydratase (n-C14:1), EC 4.2.1.59
   (R)-3-hydroxy-cis-myristol-7-eoyl-[acyl-carrier protein] → H2O + trans-3-cis-7-myristoleoyl-[acyl-carrier protein]  (cytosol)
   Genes: CP012938_1_4413

78. enoyl-[acyl-carrier-protein] reductase (NADH) (n-C14:1), EC 1.3.1.9
   H+ + NADH + trans-3-cis-7-myristoleoyl-[acyl-carrier protein] ⇌ NAD + Tetradecenoyl-ACP  (cytosol)
   Genes: CP012938_1_1616

79. enoyl-[acyl-carrier-protein] reductase (NADPH) (n-C14:1), EC 1.3.1.10, 1.3.1.104, 1.3.1.39
   H+ + NADPH + trans-3-cis-7-myristoleoyl-[acyl-carrier protein] ⇌ NADP + Tetradecenoyl-ACP  (cytosol)
   Genes: CP012938_1_1616

80. 3-oxoacyl-[acyl-carrier-protein] reductase (n-C16:1), EC 1.1.1.100
   H+ + NADPH + 3-oxo-cis-palm-9-eoyl-[acyl-carrier protein] ⇌ NADP + (R)-3-hydroxy-cis-palm-9-eoyl-[acyl-carrier protein]  (cytosol)
   Genes: CP012938_1_3838 or CP012938_1_4009

81. 3-hydroxyacyl-[acyl-carrier-protein] dehydratase (n-C16:1), EC 4.2.1.59
   (R)-3-hydroxy-cis-palm-9-eoyl-[acyl-carrier protein] → H2O + trans-3-cis-9-palmitoleoyl-[acyl-carrier protein]  (cytosol)
   Genes: CP012938_1_4413

82. enoyl-[acyl-carrier-protein] reductase (NADH) (n-C16:1), EC 1.3.1.9
   H+ + NADH + trans-3-cis-9-palmitoleoyl-[acyl-carrier protein] ⇌ NAD + Hexadecenoyl-ACP  (cytosol)
   Genes: CP012938_1_1616

83. enoyl-[acyl-carrier-protein] reductase (NADPH) (n-C16:1), EC 1.3.1.10, 1.3.1.104, 1.3.1.39
   H+ + NADPH + trans-3-cis-9-palmitoleoyl-[acyl-carrier protein] ⇌ NADP + Hexadecenoyl-ACP  (cytosol)
   Genes: CP012938_1_1616

84. 3-oxoacyl-[acyl-carrier-protein] reductase (n-C18:0), EC 1.1.1.100
   H+ + NADPH + 3-Oxooctadecanoyl-[acyl-carrier protein] ⇌ NADP + R-3-Hydroxyoctadecanoyl-acyl-carrierprotein-  (cytosol)
   Genes: CP012938_1_3838 or CP012938_1_4009

85. 3-hydroxyacyl-[acyl-carrier-protein] dehydratase (n-C18:0), EC 4.2.1.59
   R-3-Hydroxyoctadecanoyl-acyl-carrierprotein- → H2O + trans-octadec-2-enoyl-[acyl-carrier protein]  (cytosol)
   Genes: CP012938_1_4413
   KEGG R07764; MetaNetX MNXR94883

86. 3-oxoacyl-[acyl-carrier-protein] reductase (n-C18:1), EC 1.1.1.100
   H+ + NADPH + 3-oxo-cis-vacc-11-enoyl-[acyl-carrier protein] ⇌ NADP + (R)-3-hydroxy-cis-vacc-11-enoyl-[acyl-carrier protein]  (cytosol)
   Genes: CP012938_1_3838 or CP012938_1_4009

87. 3-hydroxyacyl-[acyl-carrier-protein] dehydratase (n-C18:1), EC 4.2.1.59
   (R)-3-hydroxy-cis-vacc-11-enoyl-[acyl-carrier protein] → H2O + trans-3-cis-11-vacceoyl-[acyl-carrier protein]  (cytosol)
   Genes: CP012938_1_4413

88. enoyl-[acyl-carrier-protein] reductase (NADH) (n-C18:1), EC 1.3.1.9
   H+ + NADH + trans-3-cis-11-vacceoyl-[acyl-carrier protein] ⇌ NAD + Octadecenoyl-ACP  (cytosol)
   Genes: CP012938_1_1616

89. enoyl-[acyl-carrier-protein] reductase (NADPH) (n-C18:1), EC 1.3.1.10, 1.3.1.104, 1.3.1.39
   H+ + NADPH + trans-3-cis-11-vacceoyl-[acyl-carrier protein] ⇌ NADP + Octadecenoyl-ACP  (cytosol)
   Genes: CP012938_1_1616

90. fatty-acyl-ACP hydrolase, EC 3.1.2.14
   H2O + Octadecanoyl-ACP → H+ + ACP + ocdca  (cytosol)

Genes: CP012938_1_1104, CP012938_1_3938, CP012938_1_156, CP012938_1_157, CP012938_1_1616, CP012938_1_2779, CP012938_1_3602, CP012938_1_3805, CP012938_1_4413, CP012938_1_3838, CP012938_1_4009, CP012938_1_3429, CP012938_1_3885, CP012938_1_4000, CP012938_1_4008, CP012938_1_536, CP012938_1_2614, CP012938_1_521